AGORA2 Campylobacter coli 1948: Pentose phosphate pathway
Organism: Campylobacter coli 1948
8 reactions and 11 genes.

- Sedoheptulose 1,7-bisphosphate <-> Dihydroxyacetone phosphate + D-Erythrose 4-phosphate in the cytosol. Sedoheptulose 1,7-bisphosphate D-glyceraldehyde-3-phosphate-lyase (EC 4.1.2.13), encoded by CCO61_RS05825. MetaNetX MNXR2186.
- Glyceraldehyde 3-phosphate + Sedoheptulose 7-phosphate <-> D-Erythrose 4-phosphate + D-Fructose 6-phosphate in the cytosol. Transaldolase (EC 2.2.1.2), encoded by 887296.3.93_41.peg. KEGG R01827; MetaNetX MNXR104715.
- D-Erythrose 4-phosphate + D-xylulose 5-phosphate(2-) <-> D-Fructose 6-phosphate + Glyceraldehyde 3-phosphate in the cytosol. Transketolase (EC 2.2.1.1), encoded by 887296.3.1067_42.peg. KEGG R01830; MetaNetX MNXR104869.
- H+ + Thiamine diphosphate + D-xylulose 5-phosphate(2-) <-> alpha,beta-Dihydroxyethyl-ThDP + Glyceraldehyde 3-phosphate in the cytosol. D-xylulose-5-phosphate:thiamin diphosphate glycolaldehydetransferase, encoded by WP_002783198.1.
- alpha-D-Ribose 5-phosphate + D-xylulose 5-phosphate(2-) <-> Glyceraldehyde 3-phosphate + Sedoheptulose 7-phosphate in the cytosol. Transketolase (EC 2.2.1.1), encoded by 887296.3.1067_42.peg. MetaNetX MNXR104868.
- ATP + alpha-D-Ribose 5-phosphate <-> AMP + H+ + 5-Phospho-alpha-D-ribose 1-diphosphate in the cytosol. Phosphoribosylpyrophosphate Synthetase (EC 2.7.6.1), encoded by CCO61_RS02860 or FOC43_RS02890 [WP_002779602.1]. MetaNetX MNXR103215.
- alpha-D-Ribose 5-phosphate <-> D-ribulose 5-phosphate(2-) in the cytosol. Ribose-5-Phosphate Isomerase (EC 5.3.1.6), encoded by 887296.3.1112_40.peg. MetaNetX MNXR104084.
- D-ribulose 5-phosphate(2-) <-> D-xylulose 5-phosphate(2-) in the cytosol. Ribulose 5-Phosphate 3-Epimerase (EC 5.1.3.1), encoded by (rpe [WP_002783571.1] or CCO61_RS08010) or (CCO61_RS03410 or WP_002799455.1). KEGG R01529; MetaNetX MNXR104083.

Genes: CCO61_RS05825, CCO61_RS02860, FOC43_RS02890, rpe, CCO61_RS08010, CCO61_RS03410, WP_002799455.1, 887296.3.1112_40.peg, 887296.3.93_41.peg, WP_002783198.1, 887296.3.1067_42.peg